Membrane Lipid Metabolism in an organism or community that the file does not name
Subsystem of 100 (emmaatlls/git_repository_emma), a genome-scale metabolic model of an organism or community that the file does not name. It holds 40 reactions and 12 genes.
The model file names no subsystems; reactions are grouped by the subsystem or pathway that their identifiers have in BiGG, VMH, KEGG or MetaCyc, so a group may be only a fragment of its pathway.

reaction | equation | compartment | EC | gene rule | PMID
Acetyl-CoA acyltransferase (hexadecanoyl-CoA), (r) | 3-Oxooctadecanoyl-CoA + CoA <-> Acetyl-CoA + Palmitoyl-CoA (n-C16:0CoA) | cytosol | - | - | -
Acetyl-CoA C-acetyltransferase | 2 Acetyl-CoA <-> Acetoacetyl-CoA + CoA | cytosol | 2.3.1.9 | DNMBOK_04038 or DNMBOK_04220 | -
3-hydroxyacyl-CoA dehydrogenase (acetoacetyl-CoA) | Acetoacetyl-CoA + H+ + NADH <-> (S)-3-Hydroxybutanoyl-CoA + NAD+ | cytosol | 1.1.1.35 | DNMBOK_02401 | -
3-hydroxyacyl-CoA dehydratase (3-hydroxybutanoyl-CoA) | (S)-3-Hydroxybutanoyl-CoA <-> Crotonoyl-CoA + H2O | cytosol | 4.2.1.150, 4.2.1.17, 4.2.1.55 | DNMBOK_00444 | -
Acyl-CoA dehydrogenase (butanoyl-CoA) | Crotonoyl-CoA + FADH2 -> Butanoyl-CoA + FAD | cytosol | - | DNMBOK_00994 or DNMBOK_05112 | -
Acetyl-CoA C-acyltransferase (butanoyl-CoA) (r) | Acetyl-CoA + Butanoyl-CoA <-> 3-Oxohexanoyl-CoA + CoA | cytosol | 2.3.1.16, 2.3.1.9 | DNMBOK_04220 | -
3-hydroxyacyl-CoA dehydrogenase (3-oxohexanoyl-CoA) | 3-Oxohexanoyl-CoA + H+ + NADH <-> (S)-3-Hydroxyhexanoyl-CoA + NAD+ | cytosol | 1.1.1.211, 1.1.1.35 | DNMBOK_02401 or DNMBOK_04219 | -
3-hydroxyacyl-CoA dehydratase (3-hydroxyhexanoyl-CoA) | (S)-3-Hydroxyhexanoyl-CoA <-> H2O + Trans-Hex-2-enoyl-CoA | cytosol | 4.2.1.17, 4.2.1.74 | DNMBOK_00444 | -
Acyl-CoA dehydrogenase (hexanoyl-CoA) | FAD + Hexanoyl-CoA (n-C6:0CoA) <-> FADH2 + Trans-Hex-2-enoyl-CoA | cytosol | 1.3.99.3 | DNMBOK_05112 | -
Acyl-CoA dehydrogenase (butanoyl-CoA) | Butanoyl-CoA + FAD -> Crotonoyl-CoA + FADH2 | cytosol | 1.3.3.6, 1.3.8.1, 1.3.8.7, 1.3.99.-, 1.3.99.3 | DNMBOK_05112 | -
Acetyl-CoA C-acyltransferase (hexanoyl-CoA) (r) | Acetyl-CoA + Hexanoyl-CoA (n-C6:0CoA) <-> 3-Oxooctanoyl-CoA + CoA | cytosol | 2.3.1.9 | DNMBOK_04220 | -
3-hydroxyacyl-CoA dehydrogenase (3-oxooctanoyl-CoA) | 3-Oxooctanoyl-CoA + H+ + NADH <-> (S)-3-Hydroxyoctanoyl-CoA + NAD+ | cytosol | 1.1.1.211, 1.1.1.35 | DNMBOK_02401 or DNMBOK_04219 | -
3-hydroxyacyl-CoA dehydratase (3-hydroxyoctanoyl-CoA) | (S)-3-Hydroxyoctanoyl-CoA <-> H2O + Trans-Oct-2-enoyl-CoA | cytosol | 4.2.1.17, 4.2.1.74 | DNMBOK_00444 | -
Acyl-CoA dehydrogenase (octanoyl-CoA) | FAD + Octanoyl-CoA (n-C8:0CoA) <-> FADH2 + Trans-Oct-2-enoyl-CoA | cytosol | 1.3.3.6, 1.3.8.7, 1.3.8.8, 1.3.99.-, 1.3.99.3 | DNMBOK_05112 | -
Acetyl-CoA C-acyltransferase (octanoyl-CoA) (r) | Acetyl-CoA + Octanoyl-CoA (n-C8:0CoA) <-> 3-Oxodecanoyl-CoA + CoA | cytosol | 2.3.1.16, 2.3.1.9 | DNMBOK_04220 | -
3-hydroxyacyl-CoA dehydrogenase (3-oxodecanoyl-CoA) | 3-Oxodecanoyl-CoA + H+ + NADH <-> (S)-3-Hydroxydecanoyl-CoA + NAD+ | cytosol | 1.1.1.211, 1.1.1.35 | DNMBOK_02401 or DNMBOK_04219 | -
3-hydroxyacyl-CoA dehydratase (3-hydroxydecanoyl-CoA) | (S)-3-Hydroxydecanoyl-CoA <-> Trans-Dec-2-enoyl-CoA + H2O | cytosol | 4.2.1.17, 4.2.1.74 | DNMBOK_00444 | -
Acyl-CoA dehydrogenase (decanoyl-CoA) | Decanoyl-CoA (n-C10:0CoA) + FAD <-> Trans-Dec-2-enoyl-CoA + FADH2 | cytosol | 1.3.99.3 | DNMBOK_05112 | -
Acetyl-CoA C-acyltransferase (decanoyl-CoA) (r) | Acetyl-CoA + Decanoyl-CoA (n-C10:0CoA) <-> 3-Oxododecanoyl-CoA + CoA | cytosol | 2.3.1.9 | DNMBOK_04220 | -
3-hydroxyacyl-CoA dehydrogenase (3-oxododecanoyl-CoA) | 3-Oxododecanoyl-CoA + H+ + NADH <-> (S)-3-Hydroxydodecanoyl-CoA + NAD+ | cytosol | 1.1.1.211, 1.1.1.35 | DNMBOK_02401 or DNMBOK_04219 | -
3-hydroxyacyl-CoA dehydratase (3-hydroxydodecanoyl-CoA) | (S)-3-Hydroxydodecanoyl-CoA <-> Trans-Dodec-2-enoyl-CoA + H2O | cytosol | 4.2.1.17, 4.2.1.74 | DNMBOK_00444 | -
Acyl-CoA dehydrogenase (dodecanoyl-CoA) | Dodecanoyl-CoA (n-C12:0CoA) + FAD <-> Trans-Dodec-2-enoyl-CoA + FADH2 | cytosol | 1.3.3.6, 1.3.8.7, 1.3.8.8, 1.3.99.-, 1.3.99.3 | DNMBOK_05112 | -
Acetyl-CoA C-acyltransferase (tetradecanoyl-CoA) (r) | Acetyl-CoA + Tetradecanoyl-CoA (n-C14:0CoA) <-> 3-Oxohexadecanoyl-CoA + CoA | cytosol | 2.3.1.155, 2.3.1.16, 2.3.1.9 | DNMBOK_04220 | -
3-hydroxyacyl-CoA dehydrogenase (3-oxohexadecanoyl-CoA) | 3-Oxohexadecanoyl-CoA + H+ + NADH <-> (S)-3-Hydroxyhexadecanoyl-CoA + NAD+ | cytosol | 1.1.1.211, 1.1.1.35 | DNMBOK_02401 or DNMBOK_04219 | -
3-hydroxyacyl-CoA dehydratase (3-hydroxyhexadecanoyl-CoA) | (S)-3-Hydroxyhexadecanoyl-CoA <-> H2O + Trans-Hexadec-2-enoyl-CoA | cytosol | 4.2.1.17, 4.2.1.74 | DNMBOK_00444 | -
Acyl-CoA dehydrogenase (hexadecanoyl-CoA) | FAD + Palmitoyl-CoA (n-C16:0CoA) <-> FADH2 + Trans-Hexadec-2-enoyl-CoA | cytosol | 1.3.3.6, 1.3.8.7, 1.3.8.8, 1.3.8.9, 1.3.99.-, 1.3.99.3 | DNMBOK_05112 | -
3-cis-2-trans-enoyl-CoA isomerase | Hexadecenoyl-CoA (n-C16:1CoA) <-> Trans-Hexadec-2-enoyl-CoA | cytosol | 5.3.3.8 | DNMBOK_00444 | -
Acetyl-CoA carboxylase | Acetyl-CoA + ATP + Bicarbonate -> ADP + H+ + Malonyl CoA + Phosphate | cytosol | 6.4.1.2 | DNMBOK_00983 or (DNMBOK_00159 and DNMBOK_04611) or (DNMBOK_00160 and DNMBOK_04611) or (DNMBOK_00983 and DNMBOK_04611) or (DNMBOK_00159 and DNMBOK_00160 and DNMBOK_00983) or (DNMBOK_00159 and DNMBOK_00160 and DNMBOK_04611) or (DNMBOK_00159 and DNMBOK_00983 and DNMBOK_04611) or (DNMBOK_00160 and DNMBOK_00983 and DNMBOK_04611) | -
Acetyl-CoA:oxalate CoA-transferase | Acetyl-CoA + Oxalate <-> Acetate + Oxalyl-CoA | cytosol | - | DNMBOK_03594 | -
Acetyl-CoA C-acyltransferase (3-oxovaleryl-CoA) | Acetyl-CoA + Propanoyl-CoA <-> 3-Ocopentanoyl-CoA + CoA | cytosol | - | - | -
3-hydroxyacyl-CoA dehydrogenase (3-hydroxyacyl-CoA dehydrogenase (3-oxovaleryl-CoA)) | 3-Ocopentanoyl-CoA + H+ + NADH <-> 3-Hydroxypentoyl-CoA + NAD+ | cytosol | - | DNMBOK_02401 | -
3-hydroxyacyl-CoA dehydratase (3-hydroxypentanoyl-CoA) | 3-Hydroxypentoyl-CoA <-> H2O + Pent-2-enoyl-CoA | cytosol | - | DNMBOK_00444 | -
Acyl-CoA dehydrogenase (tetradecanoyl-CoA) | FAD + Tetradecanoyl-CoA (n-C14:0CoA) <-> FADH2 + Trans-Tetradec-2-enoyl-CoA | cytosol | 1.3.3.6, 1.3.8.7, 1.3.8.8, 1.3.8.9, 1.3.99.-, 1.3.99.3 | DNMBOK_05112 | -
3-cis-2-trans-enoyl-CoA isomerase | Tetradecenoyl-CoA (n-C14:1CoA) <-> Trans-Tetradec-2-enoyl-CoA | cytosol | 5.3.3.8 | DNMBOK_00444 | -
3-hydroxyacyl-CoA dehydratase (3-hydroxytetradecanoyl-CoA) | (S)-3-Hydroxytetradecanoyl-CoA <-> H2O + Trans-Tetradec-2-enoyl-CoA | cytosol | 4.2.1.17, 4.2.1.74 | DNMBOK_00444 | -
Acyl-CoA dehydrogenase (octadecanoyl-CoA) | FAD + Stearoyl-CoA (n-C18:0CoA) <-> FADH2 + Trans-Octadec-2-enoyl-CoA | cytosol | - | DNMBOK_05112 | -
3-cis-2-trans-enoyl-CoA isomerase | Octadecenoyl-CoA (n-C18:1CoA) <-> Trans-Octadec-2-enoyl-CoA | cytosol | 5.3.3.8 | DNMBOK_00444 | -
3-hydroxyacyl-CoA dehydratase (3-hydroxyoctadecanoyl-CoA) | (S)-3-Hydroxyoctadecanoyl-CoA <-> H2O + Trans-Octadec-2-enoyl-CoA | cytosol | 4.2.1.134, 4.2.1.17 | DNMBOK_00444 | -
3-hydroxyacyl-CoA dehydrogenase (3-oxotetradecanoyl-CoA) | 3-Oxotetradecanoyl-CoA + H+ + NADH <-> (S)-3-Hydroxytetradecanoyl-CoA + NAD+ | cytosol | 1.1.1.211, 1.1.1.35 | DNMBOK_02401 or DNMBOK_04219 | -
3-hydroxyacyl-CoA dehydrogenase (3-oxooctadecanoyl-CoA), peroxisomal | 3-Oxooctadecanoyl-CoA + H+ + NADH <-> (S)-3-Hydroxyoctadecanoyl-CoA + NAD+ | cytosol | 1.1.1.35 | DNMBOK_02401 | -

Genes: DNMBOK_04038, DNMBOK_04220, DNMBOK_00983, DNMBOK_00159, DNMBOK_04611, DNMBOK_00160, DNMBOK_05112, DNMBOK_00994, DNMBOK_03594, DNMBOK_00444, DNMBOK_02401, DNMBOK_04219